Starch and sucrose metabolism in Streptococcus agalactiae GB00112
Subsystem of AGORA2 Streptococcus agalactiae GB00112, a genome-scale metabolic model of Streptococcus agalactiae GB00112, version 2.01. It holds 19 reactions and 13 genes.

- H2O + Sucrose 6-phosphate -> D-Fructose + D-Glucose 6-phosphate in the cytosol. beta-fructofuranosidase (EC 3.2.1.26), no gene assigned.
- ADP alpha-D-glucoside(2-) -> ADP + Glycogen + H+ in the cytosol. glycogen synthase (ADPGlc) (EC 2.4.1.21), encoded by GB112_RS117420.
- Glycogen + phosphate -> D-Glucose 1-phosphate in the cytosol. glycogen phosphorylase, encoded by GB112_RS111415 or glgP.
- 3-Phospho-D-glyceroyl phosphate + D-Glucose 1-phosphate -> 3-Phospho-D-glycerate + Alpha-D-Glucose 1,6-bisphosphate in the cytosol. 3 phospho D glyceroyl phosphate alpha D glucose 1 phosphate 6 phosphotransferase, encoded by WP_000820830.1 or GB112_RS114795.
- 2 D-Glucose 1-phosphate + H+ -> Alpha-D-Glucose 1,6-bisphosphate + D-glucose in the cytosol. D Glucose 1 phosphate D glucose 1 phosphate 6 phosphotransferase irreversible, encoded by WP_001062640.1.
- 2 Sucrose <-> 1F-beta-D-Fructosylsucrose + D-glucose in the cytosol. Sucrose:sucrose 1F-beta-D-fructosyltransferase, encoded by WP_000276178.1 or GB112_RS116495.
- maltopentaose + phosphate <-> D-Glucose 1-phosphate + Maltotetraose in the cytosol. Maltodextrin phosphorylase (maltopentaose) (EC 2.4.1.1), encoded by GB112_RS111415 or glgP.
- Maltohexaose + phosphate <-> D-Glucose 1-phosphate + maltopentaose in the cytosol. Maltodextrin phosphorylase (maltohexaose) (EC 2.4.1.1), encoded by glgP or GB112_RS111415.
- maltoheptaose + phosphate <-> D-Glucose 1-phosphate + Maltohexaose in the cytosol. Maltodextrin phosphorylase (maltoheptaose) (EC 2.4.1.1), encoded by glgP or GB112_RS111415.
- Maltose + Maltohexaose -> D-glucose + maltoheptaose in the cytosol. Amylomaltase (maltohexaose) (EC 2.4.1.25), encoded by GB112_RS111420.
- Maltose + maltopentaose -> D-glucose + Maltohexaose in the cytosol. Amylomaltase (maltopentaose) (EC 2.4.1.25), encoded by GB112_RS111420.
- Maltose + Maltotetraose -> D-glucose + maltopentaose in the cytosol. Amylomaltase (maltotetraose) (EC 2.4.1.25), encoded by GB112_RS111420.
- H2O + Maltose 6-phosphate -> D-Glucose 6-phosphate + D-glucose in the cytosol. maltose-6-phosphate hydrolase (EC 3.2.1.122), no gene assigned.
- H2O + maltotriose -> D-glucose + Maltose in the cytosol. Maltodextrin Glucosidase (Maltotriose) (EC 3.2.1.20), no gene assigned.
- Maltose + maltotriose -> D-glucose + Maltotetraose in the cytosol. Amylomaltase (maltotriose) (EC 2.4.1.25), encoded by GB112_RS111420.
- Acetyl-CoA + Maltose <-> Acetyl-maltose + CoA in the cytosol. maltose O-acetyltransferase (EC 2.3.1.79), encoded by GB112_RS115125.
- 399 H2O + pullulan (n=1200 repeat units, alpha-1,4 and alph-1,6 bounds) -> 400 maltotriose in the extracellular space. pullulane hydrolysis by alpha-1,6 pullulanase and alpha-amylase (EC 3.2.1.41), no gene assigned.
- H2O + alpha,alpha-Trehalose 6-phosphate -> D-Glucose 6-phosphate + D-glucose in the cytosol. trehalose-6-phosphate hydrolase (EC 3.2.1.93), encoded by GB112_RS118130.
- H2O + Trehalose -> 2 D-glucose in the cytosol. Alpha, Alpha-Trehalase (EC 3.2.1.28), encoded by GB112_RS116905 or WP_000966715.1.